A KEGG organism pathway
Organism: Mannheimia haemolytica USDA-ARS-USMARC-185 (Prokaryotes > Bacteria > other Gammaproteobacteria > Mannheimia)
Derived from the reference map by orthology, which does not show that the pathway is active here.
Only part of this genome's gene assignments is listed here.

Reaction sequence 1
Step 1: beta-D-Glucose 6-phosphate => D-Glucono-1,5-lactone 6-phosphate. beta-D-Glucose 6-phosphate + NADP+ <=> D-Glucono-1,5-lactone 6-phosphate + NADPH + H+ (R02736, EC 1.1.1.363, 1.1.1.49). Catalysed by glucose-6-phosphate 1-dehydrogenase: D648_21460. Alternatively: beta-D-Glucose 6-phosphate + NAD+ <=> D-Glucono-1,5-lactone 6-phosphate + NADH + H+ (R10907, EC 1.1.1.363). Catalysed by glucose-6-phosphate 1-dehydrogenase: D648_21460.
Step 2: D-Glucono-1,5-lactone 6-phosphate => 6-Phospho-D-gluconate. D-Glucono-1,5-lactone 6-phosphate + H2O <=> 6-Phospho-D-gluconate (R02035, EC 3.1.1.31). Catalysed by 6-phosphogluconolactonase: pgl (D648_21450).
Step 3: 6-Phospho-D-gluconate => D-Ribulose 5-phosphate. 6-Phospho-D-gluconate + NADP+ <=> D-Ribulose 5-phosphate + CO2 + NADPH + H+ (R01528, EC 1.1.1.44). Catalysed by 6-phosphogluconate dehydrogenase: D648_21420. Alternatively: 6-Phospho-D-gluconate + NAD+ <=> D-Ribulose 5-phosphate + CO2 + NADH + H+ (R10221, EC 1.1.1.343). Catalysed by 6-phosphogluconate dehydrogenase: D648_21420.
Step 4: D-Ribulose 5-phosphate <=> D-Xylulose 5-phosphate (R01529, EC 5.1.3.1). Catalysed by ribulose-phosphate 3-epimerase: D648_22200.
Step 5: From the product of step 3: D-Ribulose 5-phosphate <=> D-Ribose 5-phosphate. D-Ribose 5-phosphate <=> D-Ribulose 5-phosphate (R01056, EC 5.3.1.6). Catalysed by ribose 5-phosphate isomerase A: D648_4530.
Step 6: D-Ribose 5-phosphate + D-Xylulose 5-phosphate <=> Sedoheptulose 7-phosphate + D-Glyceraldehyde 3-phosphate. Sedoheptulose 7-phosphate + D-Glyceraldehyde 3-phosphate <=> D-Ribose 5-phosphate + D-Xylulose 5-phosphate (R01641, EC 2.2.1.1). Catalysed by transketolase: tkt (D648_8040).
Step 7: Sedoheptulose 7-phosphate + D-Glyceraldehyde 3-phosphate <=> D-Erythrose 4-phosphate + D-Fructose 6-phosphate (R08575, EC 2.2.1.2). Catalysed by transaldolase: tal (D648_23340).
Step 8: D-Erythrose 4-phosphate + D-Xylulose 5-phosphate <=> D-Fructose 6-phosphate + D-Glyceraldehyde 3-phosphate. D-Fructose 6-phosphate + D-Glyceraldehyde 3-phosphate <=> D-Erythrose 4-phosphate + D-Xylulose 5-phosphate (R01067, EC 2.2.1.1). Catalysed by transketolase: tkt.
Step 9: D-Fructose 6-phosphate <=> alpha-D-Glucose 6-phosphate. alpha-D-Glucose 6-phosphate <=> D-Fructose 6-phosphate (R13199, EC 5.3.1.9). Catalysed by glucose-6-phosphate isomerase: D648_18310.
Step 10: alpha-D-Glucose 6-phosphate <=> beta-D-Glucose 6-phosphate (R02739, EC 5.3.1.9). Catalysed by glucose-6-phosphate isomerase: D648_18310.

Reaction sequence 2 (genes listed for only part of it)
Step 1: D-Ribulose 5-phosphate + Formaldehyde <=> D-arabino-Hex-3-ulose 6-phosphate. Reaction R05338.
Step 2: D-arabino-Hex-3-ulose 6-phosphate <=> D-Fructose 6-phosphate. Reaction R05339.
Step 3: D-Fructose 6-phosphate => D-Fructose 1,6-bisphosphate. ATP + D-Fructose 6-phosphate <=> ADP + D-Fructose 1,6-bisphosphate (R00756, EC 2.7.1.11). Catalysed by 6-phosphofructokinase 1: pfkA (D648_16630).
Step 4: D-Fructose 1,6-bisphosphate <=> D-Glyceraldehyde 3-phosphate. D-Fructose 1,6-bisphosphate <=> Glycerone phosphate + D-Glyceraldehyde 3-phosphate (R01068, EC 4.1.2.13). Catalysed by fructose-bisphosphate aldolase, class II: D648_18550.

Further reactions
* 2-Dehydro-3-deoxy-6-phospho-D-gluconate <=> D-Glyceraldehyde 3-phosphate + Pyruvate (R05605, EC 4.1.2.14). Catalysed by 2-dehydro-3-deoxyphosphogluconate aldolase / (4S)-4-hydroxy-2-oxoglutarate aldolase: D648_25100.
* D-Ribose 5-phosphate <=> 5-Phospho-alpha-D-ribose 1-diphosphate. ATP + D-Ribose 5-phosphate <=> AMP + 5-Phospho-alpha-D-ribose 1-diphosphate (R01049, EC 2.7.6.1). Catalysed by ribose-phosphate pyrophosphokinase: D648_11560.
* 2-Dehydro-3-deoxy-D-gluconate => 2-Dehydro-3-deoxy-6-phospho-D-gluconate. ATP + 2-Dehydro-3-deoxy-D-gluconate <=> ADP + 2-Dehydro-3-deoxy-6-phospho-D-gluconate (R01541, EC 2.7.1.45). Catalysed by 2-dehydro-3-deoxygluconokinase: D648_25090.
* D-Fructose 1,6-bisphosphate => D-Fructose 6-phosphate. D-Fructose 1,6-bisphosphate + H2O <=> D-Fructose 6-phosphate + Orthophosphate (R00762, EC 3.1.3.11). Catalysed by fructose-1,6-bisphosphatase II: glpX (D648_12820); fructose-1,6-bisphosphatase I: D648_4040.
* alpha-D-Glucose 6-phosphate <=> beta-D-Fructose 6-phosphate (R02740, EC 5.3.1.9). Catalysed by glucose-6-phosphate isomerase: D648_18310.
* D-Gluconic acid => 6-Phospho-D-gluconate. ATP + D-Gluconic acid <=> ADP + 6-Phospho-D-gluconate (R01737, EC 2.7.1.12). Catalysed by gluconokinase: idnK (D648_2290).
* D-Glucono-1,5-lactone => D-Gluconic acid. D-Glucono-1,5-lactone + H2O <=> D-Gluconic acid (R01519, EC 3.1.1.17). Catalysed by gluconolactonase: D648_290.
* D-Ribose <=> D-Ribose 5-phosphate. ATP + D-Ribose <=> ADP + D-Ribose 5-phosphate (R01051, EC 2.7.1.15). Catalysed by ribokinase: D648_4870.
* 2-Deoxy-D-ribose 5-phosphate <=> D-Glyceraldehyde 3-phosphate. 2-Deoxy-D-ribose 5-phosphate <=> D-Glyceraldehyde 3-phosphate + Acetaldehyde (R01066, EC 4.1.2.4). Catalysed by deoxyribose-phosphate aldolase: D648_18010.
* Deoxyribose <=> 2-Deoxy-D-ribose 5-phosphate. 2-Deoxy-D-ribose 5-phosphate + ADP <=> Deoxyribose + ATP (R02750, EC 2.7.1.15). Catalysed by ribokinase: D648_4870.

The pathway described above: Pentose phosphate pathway - Mannheimia haemolytica USDA-ARS-USMARC-185
KEGG pathway mht00030
Class: Metabolism > Carbohydrate metabolism

Modules complete in this genome
* Pentose phosphate pathway (Pentose phosphate cycle) (M00004)
* PRPP biosynthesis, ribose-5P => PRPP (M00005)
* Pentose phosphate pathway, oxidative phase, glucose-6P => ribulose-5P (M00006)
* Pentose phosphate pathway, non-oxidative phase, fructose-6P => ribose-5P (M00007)
